# Nucleotide metabolism - Edaphobacter albus
KEGG pathway edg01232
Organism: Edaphobacter albus (Prokaryotes > Bacteria > Acidobacteriota > Edaphobacter)
Genes are placed on KEGG's reference pathway by orthology. The organism may not use every step.
Class: Pathway map

[Deoxyribonucleotide biosynthesis, ADP/GDP/CDP/UDP => dATP/dGTP/dCTP/dUTP (module M00053, complete in this genome)]
Step 1: ADP => dADP. dADP + Thioredoxin disulfide + H2O <=> Thioredoxin + ADP (R02017, EC 1.17.4.1). Catalysed by ribonucleoside-diphosphate reductase alpha chain: H7846_05870, H7846_12030; ribonucleoside-diphosphate reductase beta chain: H7846_12035.
Step 2: dADP <=> dATP. ATP + dADP <=> ADP + dATP (R01137, EC 2.7.4.6). Catalysed by nucleoside-diphosphate kinase: ndk (H7846_16735).
Step 3: New starting compound: GDP => dGDP. dGDP + Thioredoxin disulfide + H2O <=> GDP + Thioredoxin (R02019, EC 1.17.4.1). Catalysed by ribonucleoside-diphosphate reductase alpha chain: H7846_05870, H7846_12030; ribonucleoside-diphosphate reductase beta chain: H7846_12035.
Step 4: dGDP <=> dGTP. ATP + dGDP <=> ADP + dGTP (R01857, EC 2.7.4.6). Catalysed by nucleoside-diphosphate kinase: ndk.
Step 5: New starting compound: CDP => dCDP. dCDP + Thioredoxin disulfide + H2O <=> Thioredoxin + CDP (R02024, EC 1.17.4.1). Catalysed by ribonucleoside-diphosphate reductase alpha chain: H7846_05870, H7846_12030; ribonucleoside-diphosphate reductase beta chain: H7846_12035.
Step 6: dCDP <=> dCTP. ATP + dCDP <=> ADP + dCTP (R02326, EC 2.7.4.6). Catalysed by nucleoside-diphosphate kinase: ndk.
Step 7: New starting compound: UDP <=> dUDP. dUDP + Thioredoxin disulfide + H2O <=> Thioredoxin + UDP (R02018, EC 1.17.4.1). Catalysed by ribonucleoside-diphosphate reductase alpha chain: H7846_05870, H7846_12030; ribonucleoside-diphosphate reductase beta chain: H7846_12035.
Step 8: dUDP <=> dUTP. ATP + dUDP <=> ADP + dUTP (R02331, EC 2.7.4.6). Catalysed by nucleoside-diphosphate kinase: ndk.

[Guanine ribonucleotide biosynthesis, IMP => GDP,GTP (module M00050, complete in this genome)]
Step 1: IMP => Xanthosine 5'-phosphate. IMP + NAD+ + H2O <=> Xanthosine 5'-phosphate + NADH + H+ (R01130, EC 1.1.1.205). Catalysed by IMP dehydrogenase: guaB (H7846_14745).
Step 2: Xanthosine 5'-phosphate => GMP. ATP + Xanthosine 5'-phosphate + Ammonia <=> AMP + Diphosphate + GMP (R01230, EC 6.3.5.2). Catalysed by GMP synthase (glutamine-hydrolysing): guaA (H7846_14140). Alternatively: ATP + Xanthosine 5'-phosphate + L-Glutamine + H2O <=> AMP + Diphosphate + GMP + L-Glutamate (R01231, EC 6.3.5.2). Catalysed by GMP synthase (glutamine-hydrolysing): guaA.
Step 3: GMP <=> GDP. ATP + GMP <=> ADP + GDP (R00332, EC 2.7.4.8). Catalysed by guanylate kinase: gmk (H7846_13970).
Step 4: GDP <=> GTP. ATP + GDP <=> ADP + GTP (R00330, EC 2.7.4.6). Catalysed by nucleoside-diphosphate kinase: ndk.

[Pyrimidine ribonucleotide biosynthesis, UMP => UDP/UTP,CDP/CTP (module M00052, complete in this genome)]
Step 1: UMP <=> UDP. ATP + UMP <=> ADP + UDP (R00158, EC 2.7.4.22). Catalysed by uridylate kinase: H7846_05755.
Step 2: UDP <=> UTP. ATP + UDP <=> ADP + UTP (R00156, EC 2.7.4.6). Catalysed by nucleoside-diphosphate kinase: ndk.
Step 3: UTP => CTP. ATP + UTP + Ammonia <=> ADP + Orthophosphate + CTP (R00571, EC 6.3.4.2). Catalysed by CTP synthase: H7846_00060. Alternatively: ATP + UTP + L-Glutamine + H2O <=> ADP + Orthophosphate + CTP + L-Glutamate (R00573, EC 6.3.4.2). Catalysed by CTP synthase: H7846_00060.
Step 4: CTP <=> CDP. ATP + CDP <=> ADP + CTP (R00570, EC 2.7.4.6). Catalysed by nucleoside-diphosphate kinase: ndk.

[Adenine ribonucleotide biosynthesis, IMP => ADP,ATP (module M00049, complete in this genome)]
Step 1: IMP => N6-(1,2-Dicarboxyethyl)-AMP. GTP + IMP + L-Aspartate <=> GDP + Orthophosphate + N6-(1,2-Dicarboxyethyl)-AMP (R01135, EC 6.3.4.4). Catalysed by adenylosuccinate synthase: H7846_17000.
Step 2: N6-(1,2-Dicarboxyethyl)-AMP => AMP. N6-(1,2-Dicarboxyethyl)-AMP <=> Fumarate + AMP (R01083, EC 4.3.2.2). Catalysed by adenylosuccinate lyase: H7846_07665.
Step 3: AMP <=> ADP. ATP + AMP <=> 2 ADP (R00127, EC 2.7.4.3). Catalysed by adenylate kinase: H7846_14840.
Step 4: ADP <=> ATP. ATP + NDP <=> ADP + Nucleoside triphosphate (R00331, EC 2.7.4.6). Catalysed by nucleoside-diphosphate kinase: ndk.

[Pyrimidine deoxyribonucleotide biosynthesis, UDP => dTTP (module M00938, partly present)]
Step 1: UDP <=> dUDP. Reaction R02018 (H7846_05870, H7846_12030, H7846_12035), as in step 7 of module M00053.
Step 2: dUDP <=> dUTP. Reaction R02331 (ndk), as in step 8 of module M00053.
Step 3: dUTP => dUMP. dUTP + H2O <=> dUMP + Diphosphate (R02100, EC 3.6.1.23). Catalysed by dUTP diphosphatase: dut (H7846_17605).
Step 4: dUMP => dTMP. Reaction R02101 or R06613. No gene is listed for this step.
Step 5: dTMP => dTDP. ATP + dTMP <=> ADP + dTDP (R02094, EC 2.7.4.9). Catalysed by dTMP kinase: tmk (H7846_10705).
Step 6: dTDP <=> dTTP. ATP + dTDP <=> ADP + dTTP (R02093, EC 2.7.4.6). Catalysed by nucleoside-diphosphate kinase: ndk.

[Guanine ribonucleotide degradation, GMP => Urate (module M00959, partly present)]
Step 1: GMP => Guanosine. Reaction R01227. No gene is listed for this step.
Step 2: Guanosine <=> Guanine. Guanosine + Orthophosphate <=> Guanine + alpha-D-Ribose 1-phosphate (R02147, EC 2.4.2.1). Catalysed by purine-nucleoside phosphorylase: H7846_08740.
Step 3: Guanine => Xanthine. Guanine + H2O <=> Xanthine + Ammonia (R01676, EC 3.5.4.3). Catalysed by guanine deaminase: H7846_06400, H7846_14440.
Step 4: Xanthine => Urate. Reaction R02103 or R02107. No gene is listed for this step.

[Further reactions]
Adenosine => Inosine. Adenosine + H2O <=> Inosine + Ammonia (R01560, EC 3.5.4.4). Catalysed by adenosine deaminase: H7846_05280.
Inosine <=> Hypoxanthine. Inosine + Orthophosphate <=> Hypoxanthine + alpha-D-Ribose 1-phosphate (R01863, EC 2.4.2.1). Catalysed by purine-nucleoside phosphorylase: H7846_08740.
Adenine <=> AMP. AMP + Diphosphate <=> Adenine + 5-Phospho-alpha-D-ribose 1-diphosphate (R00190, EC 2.4.2.7). Catalysed by adenine phosphoribosyltransferase: H7846_16675.
Hypoxanthine => IMP. IMP + Diphosphate <=> Hypoxanthine + 5-Phospho-alpha-D-ribose 1-diphosphate (R01132, EC 2.4.2.8). Catalysed by hypoxanthine phosphoribosyltransferase: hpt (H7846_09690).
dGTP => Deoxyguanosine. dGTP + H2O <=> Deoxyguanosine + Triphosphate (R01856, EC 3.1.5.1). Catalysed by dGTPase: dgt (H7846_11330).
Deoxyguanosine <=> Guanine. Deoxyguanosine + Orthophosphate <=> Guanine + 2-Deoxy-D-ribose 1-phosphate (R01969, EC 2.4.2.1). Catalysed by purine-nucleoside phosphorylase: H7846_08740.
Guanine => GMP. GMP + Diphosphate <=> Guanine + 5-Phospho-alpha-D-ribose 1-diphosphate (R01229, EC 2.4.2.8). Catalysed by hypoxanthine phosphoribosyltransferase: hpt.
dGMP <=> dGDP. ATP + dGMP <=> ADP + dGDP (R02090, EC 2.7.4.8). Catalysed by guanylate kinase: gmk.
Uracil => UMP. UMP + Diphosphate <=> Uracil + 5-Phospho-alpha-D-ribose 1-diphosphate (R00966, EC 2.4.2.9). Catalysed by pyrimidine operon attenuation protein / uracil phosphoribosyltransferase: pyrR (H7846_17310).
Uridine => UMP. ATP + Uridine <=> ADP + UMP (R00964, EC 2.7.1.48). Catalysed by uridine kinase: udk (H7846_08735).
Uridine => UMP. GTP + Uridine <=> GDP + UMP (R00968, EC 2.7.1.48). Catalysed by uridine kinase: udk.
Uridine <=> Uracil. Uridine + Orthophosphate <=> Uracil + alpha-D-Ribose 1-phosphate (R01876, EC 2.4.2.2). Catalysed by pyrimidine-nucleoside phosphorylase: H7846_08780.
Cytidine => CMP. ATP + Cytidine <=> ADP + CMP (R00513, EC 2.7.1.48). Catalysed by uridine kinase: udk.
CMP <=> CDP. ATP + CMP <=> ADP + CDP (R00512, EC 2.7.4.25). Catalysed by CMP/dCMP kinase: cmk (H7846_06310).
Cytidine => CMP. GTP + Cytidine <=> GDP + CMP (R00517, EC 2.7.1.48). Catalysed by uridine kinase: udk.
Cytidine => Uridine. Cytidine + H2O <=> Uridine + Ammonia (R01878, EC 3.5.4.5). Catalysed by cytidine deaminase: cdd (H7846_08785).
Cytidine <=> Cytosine. Cytidine + Orthophosphate <=> Cytosine + alpha-D-Ribose 1-phosphate (R02296, EC 2.4.2.2). Catalysed by pyrimidine-nucleoside phosphorylase: H7846_08780.
dUMP => dUDP. ATP + dUMP <=> ADP + dUDP (R02098, EC 2.7.4.9). Catalysed by dTMP kinase: tmk.
Deoxyuridine => dUMP. ATP + Deoxyuridine <=> ADP + dUMP (R02099, EC 2.7.1.21). Catalysed by thymidine kinase: H7846_03855.
dCMP <=> dCDP. ATP + dCMP <=> ADP + dCDP (R01665, EC 2.7.4.25). Catalysed by CMP/dCMP kinase: cmk.
Deoxycytidine => Deoxyuridine. Deoxycytidine + H2O <=> Deoxyuridine + Ammonia (R02485, EC 3.5.4.5). Catalysed by cytidine deaminase: cdd.
dCTP => dUTP. dCTP + H2O <=> dUTP + Ammonia (R02325, EC 3.5.4.13). Catalysed by dCTP deaminase: H7846_13930.
Thymidine => dTMP. ATP + Thymidine <=> ADP + dTMP (R01567, EC 2.7.1.21). Catalysed by thymidine kinase: H7846_03855.
Thymidine <=> Thymine. Thymidine + Orthophosphate <=> Thymine + 2-Deoxy-D-ribose 1-phosphate (R01570, EC 2.4.2.2). Catalysed by pyrimidine-nucleoside phosphorylase: H7846_08780.
dTTP => dTMP. dTTP + H2O <=> dTMP + Diphosphate (R11323, EC 3.6.1.9, 3.6.1.-). Catalysed by nucleoside triphosphate diphosphatase: mazG (H7846_07350); nucleoside triphosphate pyrophosphatase: maf (H7846_00315).
Adenosine <=> Adenine. Adenosine + Orthophosphate <=> Adenine + alpha-D-Ribose 1-phosphate (R01561, EC 2.4.2.1). Catalysed by purine-nucleoside phosphorylase: H7846_08740.
Xanthine => Xanthosine 5'-phosphate. Xanthosine 5'-phosphate + Diphosphate <=> Xanthine + 5-Phospho-alpha-D-ribose 1-diphosphate (R02142, EC 2.4.2.8). Catalysed by hypoxanthine phosphoribosyltransferase: hpt.
Xanthosine <=> Xanthine. Xanthosine + Orthophosphate <=> Xanthine + alpha-D-Ribose 1-phosphate (R02297, EC 2.4.2.1). Catalysed by purine-nucleoside phosphorylase: H7846_08740.
ATP => AMP. ATP + H2O <=> AMP + Diphosphate (R00087, EC 3.6.1.9). Catalysed by nucleoside triphosphate diphosphatase: mazG.
GTP => GMP. GTP + H2O <=> GMP + Diphosphate (R00426, EC 3.6.1.9). Catalysed by nucleoside triphosphate diphosphatase: mazG.
UTP => UMP. UTP + H2O <=> UMP + Diphosphate (R00662, EC 3.6.1.9, 3.6.1.-). Catalysed by nucleoside triphosphate diphosphatase: mazG; nucleoside triphosphate pyrophosphatase: maf.
CTP => CMP. CTP + H2O <=> CMP + Diphosphate (R00515, EC 3.6.1.9, 3.6.1.-). Catalysed by nucleoside triphosphate diphosphatase: mazG; nucleoside triphosphate pyrophosphatase: maf.
XTP => Xanthosine 5'-phosphate. XTP + H2O <=> Xanthosine 5'-phosphate + Diphosphate (R02720, EC 3.6.1.66). Catalysed by XTP/dITP diphosphohydrolase: H7846_08570.
dIDP <=> dITP. ATP + dIDP <=> ADP + dITP (R03530, EC 2.7.4.6). Catalysed by nucleoside-diphosphate kinase: ndk.
dITP => 2'-Deoxyinosine 5'-phosphate. dITP + H2O <=> 2'-Deoxyinosine 5'-phosphate + Diphosphate (R03531, EC 3.6.1.66). Catalysed by XTP/dITP diphosphohydrolase: H7846_08570.
Deoxyinosine <=> Hypoxanthine. Deoxyinosine + Orthophosphate <=> Hypoxanthine + 2-Deoxy-D-ribose 1-phosphate (R02748, EC 2.4.2.1). Catalysed by purine-nucleoside phosphorylase: H7846_08740.
IDP <=> ITP. ATP + IDP <=> ADP + ITP (R00722, EC 2.7.4.6). Catalysed by nucleoside-diphosphate kinase: ndk.
dAMP <=> dADP. ATP + dAMP <=> ADP + dADP (R01547, EC 2.7.4.3). Catalysed by adenylate kinase: H7846_14840.
Deoxyadenosine => Deoxyinosine. Deoxyadenosine + H2O <=> Deoxyinosine + Ammonia (R02556, EC 3.5.4.4). Catalysed by adenosine deaminase: H7846_05280.
Deoxyadenosine <=> Adenine. Deoxyadenosine + Orthophosphate <=> Adenine + 2-Deoxy-D-ribose 1-phosphate (R02557, EC 2.4.2.1). Catalysed by purine-nucleoside phosphorylase: H7846_08740.

[Modules complete in this genome]
Adenine ribonucleotide biosynthesis, IMP => ADP,ATP (M00049)
Guanine ribonucleotide biosynthesis, IMP => GDP,GTP (M00050)
Pyrimidine ribonucleotide biosynthesis, UMP => UDP/UTP,CDP/CTP (M00052)
Deoxyribonucleotide biosynthesis, ADP/GDP/CDP/UDP => dATP/dGTP/dCTP/dUTP (M00053)
